Glycolysis/gluconeogenesis in Escherichia coli KTE15
Subsystem of AGORA2 Escherichia coli KTE15, a genome-scale metabolic model of Escherichia coli KTE15, version 2.01. It holds 38 reactions and 74 genes.

reaction | equation | compartment | EC | gene rule | PMID
6-phospho-beta-glucosidase | Water + Salicin 6-phosphate => 2-(Hydroxymethyl)phenol + D-Glucose 6-phosphate | cytosol | 3.2.1.86 | WCU_RS10575 or WP_000110352.1 or WP_000012593.1 or WP_000643244.1 or WCU_RS05575 or WCU_RS17400 or WP_000078750.1 or WP_001350137.1 | -
alpha-D-Glucose 6-phosphate ketol-isomerase | D-Glucose 6-phosphate <=> beta-D-glucose 6-phosphate | cytosol | 5.3.1.9 | WCU_RS03935 or WP_000789981.1 | -
beta-D-Glucose 6-phosphate ketol-isomerase | beta-D-glucose 6-phosphate <=> D-Fructose 6-phosphate | cytosol | 5.3.1.9 | WP_000789981.1 or WCU_RS03935 | -
Phosphofructokinase | ATP + D-Fructose 6-phosphate => ADP + D-Fructose 1,6-bisphosphate + proton | cytosol | 2.7.1.11 | 1169334.3.1585_23.peg or 1169334.3.4133_22.peg | -
Fructose-Bisphosphate Aldolase | D-Fructose 1,6-bisphosphate <=> Dihydroxyacetone phosphate + Glyceraldehyde 3-phosphate | cytosol | 4.1.2.13 | 1169334.3.2056_4.peg or 1169334.3.2887_5.peg or 1169334.3.3675_5.peg | -
Triose-Phosphate Isomerase | Dihydroxyacetone phosphate <=> Glyceraldehyde 3-phosphate | cytosol | 5.3.1.1 | 1169334.3.4136_45.peg | -
Glyceraldehyde-3-Phosphate Dehydrogenase | Glyceraldehyde 3-phosphate + Nicotinamide adenine dinucleotide + hydrogenphosphate <=> 3-Phospho-D-glyceroyl phosphate + proton + Nicotinamide adenine dinucleotide - reduced | cytosol | 1.2.1.12, 1.2.1.59 | 1169334.3.1309_11.peg | -
Acylphosphatase | 3-Phospho-D-glyceroyl phosphate + Water => 3-Phospho-D-glycerate + proton + hydrogenphosphate | cytosol | 3.6.1.7 | WCU_RS20480 | -
Phosphoglycerate Kinase | 3-Phospho-D-glycerate + ATP <=> 3-Phospho-D-glyceroyl phosphate + ADP | cytosol | 2.7.2.3 | 1169334.3.2888_30.peg | -
Diphosphoglyceromutase | 3-Phospho-D-glyceroyl phosphate <=> 2,3-bisphosphonato-D-glycerate(5-) + proton | cytosol | 5.4.2.4 | WCU_RS14635 | -
Phosphoglycerate Mutase | D-Glycerate 2-phosphate <=> 3-Phospho-D-glycerate | cytosol | 5.4.2.1, 5.4.2.11, 5.4.2.12 | 1169334.3.4900_33.peg or 1169334.3.537_33.peg | -
Fructose-Bisphosphatase | D-Fructose 1,6-bisphosphate + Water => D-Fructose 6-phosphate + hydrogenphosphate | cytosol | 3.1.3.11 | 1169334.3.2897_10.peg or 1169334.3.4142_10.peg or 1169334.3.4677_8.peg | -
Glucose-6-Phosphate Isomerase | D-Glucose 6-phosphate <=> D-Fructose 6-phosphate | cytosol | 5.3.1.9 | 1169334.3.4251_27.peg | -
phosphoglucomutase | beta D-Glucose 1-phosphate <=> beta-D-glucose 6-phosphate | cytosol | 5.4.2.2 | (WP_000775770.1 or WCU_RS18120) or (WCU_RS18120 or WP_000775770.1) | -
Phosphoglucomutase | D-Glucose 1-phosphate <=> D-Glucose 6-phosphate | cytosol | 5.4.2.2, 5.4.2.5, 5.4.2.8 | (WP_001295873.1 or WCU_RS21750) or (WP_000775770.1 or WCU_RS18120) | -
Salicin 6 phosphate glucohydrolase | Water + Salicin 6-phosphate => 2-(Hydroxymethyl)phenol + beta-D-glucose 6-phosphate | cytosol | 3.2.1.86 | WCU_RS11530 or (WP_000643244.1 or WCU_RS05575 or WP_000012593.1 or WP_000110352.1 or WCU_RS10575 or WP_001350137.1 or WP_000078750.1 or WCU_RS17400) or (WCU_RS05575 or WP_000643244.1 or WP_000012593.1 or WP_000110352.1 or WCU_RS10575 or WP_001350137.1 or WP_000078750.1 or WCU_RS17400) | -
Arbutin 6-phosphate glucohydrolase | Arbutin 6-phosphate + Water => D-Glucose 6-phosphate + Hydroquinone | cytosol | 3.2.1.86 | WCU_RS10575 or WP_000110352.1 or WP_000012593.1 or WCU_RS05575 or WP_000643244.1 or WCU_RS17400 or WP_000078750.1 or WP_001350137.1 | -
Arbutin 6-phosphate glucohydrolase | Arbutin 6-phosphate + Water => beta-D-glucose 6-phosphate + Hydroquinone | cytosol | 3.2.1.86 | WCU_RS11530 or (WP_000012593.1 or WCU_RS05575 or WP_000643244.1 or WP_000110352.1 or WCU_RS10575 or WP_000078750.1 or WP_001350137.1 or WCU_RS17400) or (WP_000012593.1 or WCU_RS05575 or WP_000643244.1 or WP_000110352.1 or WCU_RS10575 or WP_000078750.1 or WP_001350137.1 or WCU_RS17400) | -
alpha-D-Hexose 1-phosphate 1,6-phosphomutase | alpha-D-Hexose 1-phosphate <=> alpha-D-Hexose 6-phosphate | cytosol | - | WCU_RS18120 or WP_000775770.1 | -
alcohol dehydrogenase (ethanol) | Ethanol + Nicotinamide adenine dinucleotide <=> Acetaldehyde + proton + Nicotinamide adenine dinucleotide - reduced | cytosol | 1.1.1.1, 1.1.1.71 | (WCU_RS01865 or WCU_RS23585 or WCU_RS21810 or WP_001058819.1 or WCU_RS17620 or WCU_RS06230 or WCU_RS04725 or WCU_RS18495 or WP_001519241.1 or WP_000234751.1 or WP_000737378.1) or (WCU_RS23585 or WCU_RS01865 or WCU_RS21810 or WP_001058819.1 or WCU_RS06230 or WCU_RS17620 or WCU_RS04725 or WCU_RS18495 or WP_001519241.1 or WP_000234751.1 or WP_000737378.1) | -
Aldehyde Dehydrogenase (Acetaldehyde, NAD) | Acetaldehyde + Water + Nicotinamide adenine dinucleotide => Acetate + 2 proton + Nicotinamide adenine dinucleotide - reduced | cytosol | 1.2.1.3, 1.2.1.5 | WP_000153502.1 or WP_000115980.1 or WP_001075697.1 or WP_000183974.1 | -
Acetyl Coenzyme A Synthetase | Acetate + ATP + Coenzyme A => Acetyl-CoA + AMP + Diphosphate | cytosol | 6.2.1.1 | WP_000078222.1 or WCU_RS03675 | -
pyruvate dehydrogenase (dihydrolipoamide) reversible | S-Acetyldihydrolipoamide + Coenzyme A <=> Acetyl-CoA + dihydrolipoamide | cytosol | 2.3.1.12 | WCU_RS00430 | -
pyruvate dehydrogenase (dihydrolipoamide dehydrogenase) | dihydrolipoamide + Nicotinamide adenine dinucleotide => proton + lipoamide + Nicotinamide adenine dinucleotide - reduced | cytosol | 1.8.1.4 | WCU_RS00425 or WCU_RS03790 or WCU_RS00425 or WCU_RS23700 | -
aldehyde dehydrogenase D glyceraldehyde NAD | D-Glyceraldehyde + Water + Nicotinamide adenine dinucleotide => D-glycerate + 2 proton + Nicotinamide adenine dinucleotide - reduced | cytosol | - | WP_000183974.1 or WP_000153502.1 or WP_000115980.1 or WP_001075697.1 | -
6-phospho-beta-glucosidase | 6-Phospho-beta-D-glucosyl-(1,4)-D-glucose + Water => D-Glucose 6-phosphate + D-glucose | cytosol | 3.2.1.86 | (WP_000110352.1 or WCU_RS10575 or WCU_RS05575 or WP_000643244.1 or WP_000012593.1 or WP_001350137.1 or WP_000078750.1 or WCU_RS17400) or (WCU_RS17400 or WP_001350137.1 or WP_000078750.1 or WP_000643244.1 or WCU_RS05575 or WP_000012593.1 or WCU_RS10575 or WP_000110352.1) | -
aldose 1-epimerase (glucose), reversible | beta D-glucose <=> D-glucose | cytosol | 5.1.3.3 | (WCU_RS21505 or WCU_RS04710) or WCU_RS21490 | -
Hexokinase (D-Glucose:ATP) | ATP + D-glucose => ADP + D-Glucose 6-phosphate + proton | cytosol | 2.7.1.1, 2.7.1.2 | WP_000170341.1 or WCU_RS13075 | -
Enolase | D-Glycerate 2-phosphate <=> Water + Phosphoenolpyruvate | cytosol | 4.2.1.11 | 1169334.3.2729_3.peg | -
Pyruvate Kinase | ADP + proton + Phosphoenolpyruvate => ATP + Pyruvate | cytosol | 2.7.1.40 | 1169334.3.1538_36.peg or 1169334.3.1721_36.peg | -
L-Lactate Dehydrogenase | L-lactate + Nicotinamide adenine dinucleotide <=> proton + Nicotinamide adenine dinucleotide - reduced + Pyruvate | cytosol | 1.1.1.27 | (WCU_RS02940 or WCU_RS06155) or (WCU_RS06155 or WCU_RS02940) | -
phosphoenolpyruvate synthase | ATP + Water + Pyruvate => AMP + 2 proton + Phosphoenolpyruvate + hydrogenphosphate | cytosol | 2.7.9.2 | WCU_RS16710 or WP_000069381.1 | -
fructose-1-phosphate kinase | ATP + D-Fructose 1-phosphate => ADP + D-Fructose 1,6-bisphosphate + proton | cytosol | 2.7.1.56 | (unknown gene and (WP_000091263.1 or WCU_RS14080)) or (WP_000053414.1 or WCU_RS21500) | -
Glucose-1-phosphatase, irreversible | D-Glucose 1-phosphate + Water => D-glucose + hydrogenphosphate | cytosol | - | WCU_RS20355 | -
glucose-1-phosphate adenylyltransferase | ATP + D-Glucose 1-phosphate + proton => ADP alpha-D-glucoside(2-) + Diphosphate | cytosol | 2.7.7.27 | unknown gene and (WP_000253971.1 or WCU_RS07035) | -
ATPD-glucose 6-phosphotransferase | ATP + beta D-glucose => ADP + beta-D-glucose 6-phosphate + proton | cytosol | 2.7.1.1 | WP_000170341.1 or WCU_RS13075 | -
3-Phospho-D-erythronate hydro-lyase | 3-Phospho-D-erythronate <=> Water + Phosphoenol-4-deoxy-3-tetrulosonate | cytosol | - | WCU_RS13605 or WP_001255607.1 | -
Phosphofructokinase | ATP + D-Tagatose 6-phosphate => ADP + proton + D-Tagatose 1,6-biphosphate | cytosol | 2.7.1.11 | (unknown gene and (WP_000091263.1 or WCU_RS14080)) or WCU_RS04545 or (WCU_RS21500 or WP_000053414.1) | -